Pathway: Metabolic pathways - Pseudorhodobacter turbinis (part 2 of 8)
KEGG pathway pseb01100
Organism: Pseudorhodobacter turbinis (Prokaryotes > Bacteria > Alphaproteobacteria > Pseudorhodobacter)
Projected from a reference pathway through KEGG orthologs, so not all of it need apply to this organism.

## Lysine biosynthesis, succinyl-DAP pathway, aspartate => lysine (module M00016, complete in this genome)
Step 5: 2,3,4,5-Tetrahydrodipicolinate <=> N-Succinyl-2-L-amino-6-oxoheptanedioate. Succinyl-CoA + 2,3,4,5-Tetrahydrodipicolinate + H2O <=> CoA + N-Succinyl-2-L-amino-6-oxoheptanedioate (R04365, EC 2.3.1.117). Catalysed by 2,3,4,5-tetrahydropyridine-2,6-dicarboxylate N-succinyltransferase: dapD (EOK75_10970).
Step 6: N-Succinyl-2-L-amino-6-oxoheptanedioate <=> N-Succinyl-LL-2,6-diaminoheptanedioate. N-Succinyl-LL-2,6-diaminoheptanedioate + 2-Oxoglutarate <=> N-Succinyl-2-L-amino-6-oxoheptanedioate + L-Glutamate (R04475, EC 2.6.1.17). Catalysed by acetylornithine/N-succinyldiaminopimelate aminotransferase: EOK75_05180.
Step 7: N-Succinyl-LL-2,6-diaminoheptanedioate <=> LL-2,6-Diaminoheptanedioate. N-Succinyl-LL-2,6-diaminoheptanedioate + H2O <=> Succinate + LL-2,6-Diaminoheptanedioate (R02734, EC 3.5.1.18). Catalysed by succinyl-diaminopimelate desuccinylase: EOK75_00360, dapE (EOK75_09240).
Step 8: LL-2,6-Diaminoheptanedioate <=> meso-2,6-Diaminoheptanedioate (R02735, EC 5.1.1.7). Catalysed by diaminopimelate epimerase: EOK75_09125.
Step 9: meso-2,6-Diaminoheptanedioate <=> L-Lysine. meso-2,6-Diaminoheptanedioate <=> L-Lysine + CO2 (R00451, EC 4.1.1.20). Catalysed by diaminopimelate decarboxylase: lysA (EOK75_11215).

## Cobalamin biosynthesis, cobyrinate a,c-diamide => cobalamin (module M00122, complete in this genome)
Step 1: Cob(II)yrinate a,c diamide <=> Adenosyl cobyrinate a,c diamide. 2 ATP + 2 Cob(II)yrinate a,c diamide + [Reduced NADPH---hemoprotein reductase] <=> 2 Triphosphate + 2 Adenosyl cobyrinate a,c diamide + [Oxidized NADPH---hemoprotein reductase] (R12184, EC 2.5.1.17). Catalysed by cob(I)alamin adenosyltransferase: EOK75_15150; cob(I)alamin adenosyltransferase: cobO (EOK75_19695).
Step 2: Adenosyl cobyrinate a,c diamide <=> Adenosyl cobyrinate hexaamide. Adenosyl cobyrinate a,c diamide + 4 L-Glutamine + 4 ATP + 4 H2O <=> Adenosyl cobyrinate hexaamide + 4 L-Glutamate + 4 Orthophosphate + 4 ADP (R05225, EC 6.3.5.10). Catalysed by adenosylcobyric acid synthase: EOK75_19700.
Step 3: Adenosyl cobyrinate hexaamide <=> Adenosyl cobinamide. ATP + Adenosyl cobyrinate hexaamide + (R)-1-Aminopropan-2-ol <=> ADP + Orthophosphate + Adenosyl cobinamide (R07302, EC 6.3.1.10). Catalysed by adenosylcobinamide-phosphate synthase: EOK75_17720.
Step 4: Adenosyl cobinamide <=> Adenosyl cobinamide phosphate. Adenosyl cobinamide + ATP <=> Adenosyl cobinamide phosphate + ADP (R05221, EC 2.7.1.156). Catalysed by adenosylcobinamide kinase / adenosylcobinamide-phosphate guanylyltransferase: cobU (EOK75_12945). Alternatively: Adenosyl cobinamide + GTP <=> Adenosyl cobinamide phosphate + GDP (R06558, EC 2.7.1.156). Catalysed by adenosylcobinamide kinase / adenosylcobinamide-phosphate guanylyltransferase: cobU.
- Alternative to steps 3-4: Adenosyl cobyrinate hexaamide <=> Adenosyl cobinamide phosphate. Adenosyl cobyrinate hexaamide + D-1-Aminopropan-2-ol O-phosphate + ATP <=> Adenosyl cobinamide phosphate + ADP + Orthophosphate (R06529, EC 6.3.1.10). Catalysed by adenosylcobinamide-phosphate synthase: EOK75_17720.
Step 5: Adenosyl cobinamide phosphate <=> Adenosine-GDP-cobinamide. Adenosyl cobinamide phosphate + GTP <=> Adenosine-GDP-cobinamide + Diphosphate (R05222, EC 2.7.7.62). Catalysed by adenosylcobinamide kinase / adenosylcobinamide-phosphate guanylyltransferase: cobU.
Step 6: New starting compound: Dimethylbenzimidazole <=> N1-(5-Phospho-alpha-D-ribosyl)-5,6-dimethylbenzimidazole. Nicotinate D-ribonucleotide + Dimethylbenzimidazole <=> Nicotinate + N1-(5-Phospho-alpha-D-ribosyl)-5,6-dimethylbenzimidazole + H+ (R04148, EC 2.4.2.21). Catalysed by nicotinate-nucleotide--dimethylbenzimidazole phosphoribosyltransferase: cobT (EOK75_18390).
Step 7: N1-(5-Phospho-alpha-D-ribosyl)-5,6-dimethylbenzimidazole <=> alpha-Ribazole. N1-(5-Phospho-alpha-D-ribosyl)-5,6-dimethylbenzimidazole + H2O <=> alpha-Ribazole + Orthophosphate (R04594, EC 3.1.3.73). Catalysed by alpha-ribazole phosphatase: EOK75_12940.
Step 8: Adenosine-GDP-cobinamide + alpha-Ribazole <=> Cobamide coenzyme. Cobamide coenzyme + GMP <=> Adenosine-GDP-cobinamide + alpha-Ribazole (R05223, EC 2.7.8.26). Catalysed by adenosylcobinamide-GDP ribazoletransferase: cobS (EOK75_18385).

## Leucine degradation, leucine => acetoacetate + acetyl-CoA (module M00036, complete in this genome)
Step 1: L-Leucine <=> 4-Methyl-2-oxopentanoate. L-Leucine + 2-Oxoglutarate <=> 4-Methyl-2-oxopentanoate + L-Glutamate (R01090, EC 2.6.1.42). Catalysed by branched-chain amino acid aminotransferase: EOK75_07565, EOK75_07675.
Step 2: 4-Methyl-2-oxopentanoate + Enzyme N6-(lipoyl)lysine => [Dihydrolipoyllysine-residue (2-methylpropanoyl)transferase] S-(3-methylbutanoyl)dihydrolipoyllysine. 4-Methyl-2-oxopentanoate + Thiamin diphosphate <=> 3-Methyl-1-hydroxybutyl-ThPP + CO2 (R07601, EC 1.2.4.4). Catalysed by 2-oxoisovalerate dehydrogenase E1 component subunit alpha: EOK75_19560; 2-oxoisovalerate dehydrogenase E1 component subunit beta: EOK75_19555; 2-oxoisovalerate dehydrogenase E1 component: EOK75_06120. Then: 3-Methyl-1-hydroxybutyl-ThPP + Enzyme N6-(lipoyl)lysine <=> [Dihydrolipoyllysine-residue (2-methylpropanoyl)transferase] S-(3-methylbutanoyl)dihydrolipoyllysine + Thiamin diphosphate (R07602, EC 1.2.4.4). Catalysed by 2-oxoisovalerate dehydrogenase E1 component subunit alpha: EOK75_19560; 2-oxoisovalerate dehydrogenase E1 component subunit beta: EOK75_19555; 2-oxoisovalerate dehydrogenase E1 component: EOK75_06120.
Step 3: [Dihydrolipoyllysine-residue (2-methylpropanoyl)transferase] S-(3-methylbutanoyl)dihydrolipoyllysine <=> 3-Methylbutanoyl-CoA + Enzyme N6-(dihydrolipoyl)lysine. 3-Methylbutanoyl-CoA + Enzyme N6-(dihydrolipoyl)lysine <=> CoA + [Dihydrolipoyllysine-residue (2-methylpropanoyl)transferase] S-(3-methylbutanoyl)dihydrolipoyllysine (R04097, EC 2.3.1.168). Catalysed by 2-oxoisovalerate dehydrogenase E2 component (dihydrolipoyl transacylase): EOK75_19550.
Step 4: Enzyme N6-(dihydrolipoyl)lysine <=> Enzyme N6-(lipoyl)lysine. Reaction R07618 (lpdA, EOK75_18925), as in step 6 of module M00009.
Step 5: From the product of step 3: 3-Methylbutanoyl-CoA <=> 3-Methylcrotonyl-CoA. 3-Methylbutanoyl-CoA + FAD <=> 3-Methylcrotonyl-CoA + FADH2 (R04095, EC 1.3.8.4, 1.3.8.7). Catalysed by acyl-CoA dehydrogenase: EOK75_00190, EOK75_06640, EOK75_14585, EOK75_18785; isovaleryl-CoA dehydrogenase: EOK75_03640.
Step 6: 3-Methylcrotonyl-CoA <=> 3-Methylglutaconyl-CoA. ATP + 3-Methylcrotonyl-CoA + HCO3- <=> ADP + Orthophosphate + 3-Methylglutaconyl-CoA (R04138, EC 6.4.1.4). Catalysed by 3-methylcrotonyl-CoA carboxylase alpha subunit: EOK75_03625; 3-methylcrotonyl-CoA carboxylase beta subunit: EOK75_03630.
Step 7: 3-Methylglutaconyl-CoA <=> (S)-3-Hydroxy-3-methylglutaryl-CoA. (S)-3-Hydroxy-3-methylglutaryl-CoA <=> 3-Methylglutaconyl-CoA + H2O (R02085, EC 4.2.1.18). Catalysed by methylglutaconyl-CoA hydratase: EOK75_03615.
Step 8: (S)-3-Hydroxy-3-methylglutaryl-CoA <=> Acetoacetate. (S)-3-Hydroxy-3-methylglutaryl-CoA <=> Acetyl-CoA + Acetoacetate (R01360, EC 4.1.3.4). Catalysed by hydroxymethylglutaryl-CoA lyase: EOK75_03620.

## Deoxyribonucleotide biosynthesis, ADP/GDP/CDP/UDP => dATP/dGTP/dCTP/dUTP (module M00053, complete in this genome)
Step 1: ADP <=> dADP. dADP + Thioredoxin disulfide + H2O <=> Thioredoxin + ADP (R02017, EC 1.17.4.1). Catalysed by ribonucleoside-diphosphate reductase alpha chain: EOK75_01690, nrdE (EOK75_04630); ribonucleoside-diphosphate reductase beta chain: nrdF (EOK75_04635).
Step 2: dADP <=> dATP. ATP + dADP <=> ADP + dATP (R01137, EC 2.7.4.6). Catalysed by nucleoside-diphosphate kinase: EOK75_02640.
Step 3: New starting compound: GDP <=> dGDP. dGDP + Thioredoxin disulfide + H2O <=> GDP + Thioredoxin (R02019, EC 1.17.4.1). Catalysed by ribonucleoside-diphosphate reductase alpha chain: EOK75_01690, nrdE; ribonucleoside-diphosphate reductase beta chain: nrdF.
Step 4: dGDP <=> dGTP. ATP + dGDP <=> ADP + dGTP (R01857, EC 2.7.4.6). Catalysed by nucleoside-diphosphate kinase: EOK75_02640.
Step 5: New starting compound: CDP <=> dCDP. dCDP + Thioredoxin disulfide + H2O <=> Thioredoxin + CDP (R02024, EC 1.17.4.1). Catalysed by ribonucleoside-diphosphate reductase alpha chain: EOK75_01690, nrdE; ribonucleoside-diphosphate reductase beta chain: nrdF.
Step 6: dCDP <=> dCTP. ATP + dCDP <=> ADP + dCTP (R02326, EC 2.7.4.6). Catalysed by nucleoside-diphosphate kinase: EOK75_02640.
Step 7: New starting compound: UDP <=> dUDP. dUDP + Thioredoxin disulfide + H2O <=> Thioredoxin + UDP (R02018, EC 1.17.4.1). Catalysed by ribonucleoside-diphosphate reductase alpha chain: EOK75_01690, nrdE; ribonucleoside-diphosphate reductase beta chain: nrdF.
Step 8: dUDP <=> dUTP. ATP + dUDP <=> ADP + dUTP (R02331, EC 2.7.4.6). Catalysed by nucleoside-diphosphate kinase: EOK75_02640.

## Gluconeogenesis, oxaloacetate => fructose-6P (module M00003, complete in this genome)
Step 1: Oxaloacetate <=> Phosphoenolpyruvate. ATP + Oxaloacetate <=> ADP + Phosphoenolpyruvate + CO2 (R00341, EC 4.1.1.49). Catalysed by phosphoenolpyruvate carboxykinase (ATP): EOK75_15205.
Step 2: Phosphoenolpyruvate <=> 2-Phospho-D-glycerate. 2-Phospho-D-glycerate <=> Phosphoenolpyruvate + H2O (R00658, EC 4.2.1.11). Catalysed by enolase 1/2/3: EOK75_01670.
Step 3: 2-Phospho-D-glycerate <=> 3-Phospho-D-glycerate (R01518, EC 5.4.2.12). Catalysed by 2,3-bisphosphoglycerate-independent phosphoglycerate mutase: EOK75_09730.
Step 4: 3-Phospho-D-glycerate <=> 3-Phospho-D-glyceroyl phosphate. ATP + 3-Phospho-D-glycerate <=> ADP + 3-Phospho-D-glyceroyl phosphate (R01512, EC 2.7.2.3). Catalysed by phosphoglycerate kinase: EOK75_01640.
Step 5: 3-Phospho-D-glyceroyl phosphate <=> D-Glyceraldehyde 3-phosphate. D-Glyceraldehyde 3-phosphate + Orthophosphate + NAD+ <=> 3-Phospho-D-glyceroyl phosphate + NADH + H+ (R01061, EC 1.2.1.12). Catalysed by glyceraldehyde 3-phosphate dehydrogenase (phosphorylating): EOK75_11800, gap (EOK75_13335), gap (EOK75_13340).
Step 6: D-Glyceraldehyde 3-phosphate <=> Glycerone phosphate (R01015, EC 5.3.1.1). Catalysed by triosephosphate isomerase (TIM): EOK75_13845.
Step 7: Glycerone phosphate + D-Glyceraldehyde 3-phosphate <=> D-Fructose 1,6-bisphosphate. D-Fructose 1,6-bisphosphate <=> Glycerone phosphate + D-Glyceraldehyde 3-phosphate (R01068, EC 4.1.2.13). Catalysed by fructose-bisphosphate aldolase, class I: EOK75_01635; fructose-bisphosphate aldolase, class II: EOK75_09530.
Step 8: D-Fructose 1,6-bisphosphate <=> D-Fructose 6-phosphate. D-Fructose 1,6-bisphosphate + H2O <=> D-Fructose 6-phosphate + Orthophosphate (R00762, EC 3.1.3.11). Catalysed by fructose-1,6-bisphosphatase II / sedoheptulose-1,7-bisphosphatase: glpX (EOK75_12445).

## Shikimate pathway, phosphoenolpyruvate + erythrose-4P => chorismate (module M00022, complete in this genome)
Step 1: Phosphoenolpyruvate + D-Erythrose 4-phosphate <=> 2-Dehydro-3-deoxy-D-arabino-heptonate 7-phosphate. Phosphoenolpyruvate + D-Erythrose 4-phosphate + H2O <=> 2-Dehydro-3-deoxy-D-arabino-heptonate 7-phosphate + Orthophosphate (R01826, EC 2.5.1.54). Catalysed by 3-deoxy-7-phosphoheptulonate synthase: EOK75_02920.
Step 2: 2-Dehydro-3-deoxy-D-arabino-heptonate 7-phosphate <=> 3-Dehydroquinate. 2-Dehydro-3-deoxy-D-arabino-heptonate 7-phosphate <=> 3-Dehydroquinate + Orthophosphate (R03083, EC 4.2.3.4). Catalysed by 3-dehydroquinate synthase: EOK75_03045.
Step 3: 3-Dehydroquinate <=> 3-Dehydroshikimate. 3-Dehydroquinate <=> 3-Dehydroshikimate + H2O (R03084, EC 4.2.1.10). Catalysed by 3-dehydroquinate dehydratase II: aroQ (EOK75_14990).
Step 4: 3-Dehydroshikimate <=> Shikimate. Shikimate + NADP+ <=> 3-Dehydroshikimate + NADPH + H+ (R02413, EC 1.1.1.25). Catalysed by shikimate dehydrogenase: EOK75_08565.
Step 5: Shikimate <=> Shikimate 3-phosphate. ATP + Shikimate <=> ADP + Shikimate 3-phosphate (R02412, EC 2.7.1.71). Catalysed by shikimate kinase: EOK75_03040.
Step 6: Shikimate 3-phosphate <=> 5-O-(1-Carboxyvinyl)-3-phosphoshikimate. Phosphoenolpyruvate + Shikimate 3-phosphate <=> Orthophosphate + 5-O-(1-Carboxyvinyl)-3-phosphoshikimate (R03460, EC 2.5.1.19). Catalysed by 3-phosphoshikimate 1-carboxyvinyltransferase: aroA (EOK75_17680).
Step 7: 5-O-(1-Carboxyvinyl)-3-phosphoshikimate <=> Chorismate. 5-O-(1-Carboxyvinyl)-3-phosphoshikimate <=> Chorismate + Orthophosphate (R01714, EC 4.2.3.5). Catalysed by chorismate synthase: aroC (EOK75_07875).

## UDP-MurNAc biosynthesis, Fru-6P => UDP-MurNAc (module M00995, complete in this genome)
Step 1: D-Fructose 6-phosphate <=> D-Glucosamine 6-phosphate. L-Glutamine + D-Fructose 6-phosphate <=> L-Glutamate + D-Glucosamine 6-phosphate (R00768, EC 2.6.1.16). Catalysed by glutamine---fructose-6-phosphate transaminase (isomerizing): glmS (EOK75_03275), EOK75_19610.
Step 2: D-Glucosamine 6-phosphate <=> alpha-D-Glucosamine 1-phosphate. alpha-D-Glucosamine 1-phosphate <=> D-Glucosamine 6-phosphate (R02060, EC 5.4.2.10). Catalysed by phosphoglucosamine mutase: EOK75_20635.
Step 3: alpha-D-Glucosamine 1-phosphate <=> N-Acetyl-alpha-D-glucosamine 1-phosphate. Acetyl-CoA + alpha-D-Glucosamine 1-phosphate <=> CoA + N-Acetyl-alpha-D-glucosamine 1-phosphate (R05332, EC 2.3.1.157). Catalysed by bifunctional UDP-N-acetylglucosamine pyrophosphorylase / glucosamine-1-phosphate N-acetyltransferase: glmU (EOK75_03270).
Step 4: N-Acetyl-alpha-D-glucosamine 1-phosphate <=> UDP-N-acetyl-alpha-D-glucosamine. UTP + N-Acetyl-alpha-D-glucosamine 1-phosphate <=> Diphosphate + UDP-N-acetyl-alpha-D-glucosamine (R00416, EC 2.7.7.23). Catalysed by bifunctional UDP-N-acetylglucosamine pyrophosphorylase / glucosamine-1-phosphate N-acetyltransferase: glmU.
Step 5: UDP-N-acetyl-alpha-D-glucosamine <=> UDP-N-acetyl-3-(1-carboxyvinyl)-D-glucosamine. Phosphoenolpyruvate + UDP-N-acetyl-alpha-D-glucosamine <=> UDP-N-acetyl-3-(1-carboxyvinyl)-D-glucosamine + Orthophosphate (R00660, EC 2.5.1.7). Catalysed by UDP-N-acetylglucosamine 1-carboxyvinyltransferase: murA (EOK75_15890).
Step 6: UDP-N-acetyl-3-(1-carboxyvinyl)-D-glucosamine <=> UDP-N-acetylmuramate. UDP-N-acetylmuramate + NAD+ <=> UDP-N-acetyl-3-(1-carboxyvinyl)-D-glucosamine + NADH + H+ (R03191, EC 1.3.1.98). Catalysed by UDP-N-acetylmuramate dehydrogenase: murB (EOK75_04510). Alternatively: UDP-N-acetylmuramate + NADP+ <=> UDP-N-acetyl-3-(1-carboxyvinyl)-D-glucosamine + NADPH + H+ (R03192, EC 1.3.1.98). Catalysed by UDP-N-acetylmuramate dehydrogenase: murB.

## Tryptophan biosynthesis, chorismate => tryptophan (module M00023, complete in this genome)
Step 1: Chorismate <=> Anthranilate. Chorismate + Ammonia <=> Anthranilate + Pyruvate + H2O (R00985, EC 4.1.3.27). Catalysed by anthranilate synthase component I: EOK75_03750; anthranilate synthase component II: EOK75_03760. Alternatively: Chorismate + L-Glutamine <=> Anthranilate + Pyruvate + L-Glutamate (R00986, EC 4.1.3.27). Catalysed by anthranilate synthase component I: EOK75_03750; anthranilate synthase component II: EOK75_03760.
Step 2: Anthranilate <=> N-(5-Phospho-D-ribosyl)anthranilate. N-(5-Phospho-D-ribosyl)anthranilate + Diphosphate <=> Anthranilate + 5-Phospho-alpha-D-ribose 1-diphosphate (R01073, EC 2.4.2.18). Catalysed by anthranilate phosphoribosyltransferase: trpD (EOK75_03765).
Step 3: N-(5-Phospho-D-ribosyl)anthranilate <=> 1-(2-Carboxyphenylamino)-1-deoxy-D-ribulose 5-phosphate (R03509, EC 5.3.1.24). Catalysed by phosphoribosylanthranilate isomerase: EOK75_17645.
Step 4: 1-(2-Carboxyphenylamino)-1-deoxy-D-ribulose 5-phosphate <=> Indoleglycerol phosphate. 1-(2-Carboxyphenylamino)-1-deoxy-D-ribulose 5-phosphate <=> Indoleglycerol phosphate + CO2 + H2O (R03508, EC 4.1.1.48). Catalysed by indole-3-glycerol phosphate synthase: trpC (EOK75_03770).
Step 5: Indoleglycerol phosphate <=> L-Tryptophan. L-Serine + Indoleglycerol phosphate <=> L-Tryptophan + D-Glyceraldehyde 3-phosphate + H2O (R02722, EC 4.2.1.20). Catalysed by tryptophan synthase alpha chain: EOK75_19890; tryptophan synthase beta chain: trpB (EOK75_17635).

## Ornithine biosynthesis, glutamate => ornithine (module M00028, complete in this genome)
Step 1: L-Glutamate <=> N-Acetyl-L-glutamate. Acetyl-CoA + L-Glutamate <=> CoA + N-Acetyl-L-glutamate (R00259, EC 2.3.1.1). Catalysed by glutamate N-acetyltransferase / amino-acid N-acetyltransferase: argJ (EOK75_10730).
Step 2: N-Acetyl-L-glutamate <=> N-Acetyl-L-glutamate 5-phosphate. ATP + N-Acetyl-L-glutamate <=> ADP + N-Acetyl-L-glutamate 5-phosphate (R02649, EC 2.7.2.8). Catalysed by acetylglutamate kinase: argB (EOK75_05350).
Step 3: N-Acetyl-L-glutamate 5-phosphate <=> N-Acetyl-L-glutamate 5-semialdehyde. N-Acetyl-L-glutamate 5-semialdehyde + Orthophosphate + NADP+ <=> N-Acetyl-L-glutamate 5-phosphate + NADPH + H+ (R03443, EC 1.2.1.38). Catalysed by N-acetyl-gamma-glutamyl-phosphate reductase: argC (EOK75_09875).
Step 4: N-Acetyl-L-glutamate 5-semialdehyde <=> N-Acetylornithine. N-Acetylornithine + 2-Oxoglutarate <=> N-Acetyl-L-glutamate 5-semialdehyde + L-Glutamate (R02283, EC 2.6.1.11). Catalysed by acetylornithine/N-succinyldiaminopimelate aminotransferase: EOK75_05180.
Step 5: N-Acetylornithine <=> L-Ornithine. N-Acetylornithine + H2O <=> Acetate + L-Ornithine (R00669, EC 3.5.1.16). Catalysed by acetylornithine deacetylase: EOK75_00265, argE (EOK75_16515), argE (EOK75_17550). Alternatively: N-Acetylornithine + L-Glutamate <=> L-Ornithine + N-Acetyl-L-glutamate (R02282, EC 2.3.1.35). Catalysed by glutamate N-acetyltransferase / amino-acid N-acetyltransferase: argJ.

## Pyrimidine degradation, uracil => beta-alanine, thymine => 3-aminoisobutanoate (module M00046, complete in this genome)
Step 1: Uracil <=> 5,6-Dihydrouracil. 5,6-Dihydrouracil + NAD+ <=> Uracil + NADH + H+ (R00977, EC 1.3.1.1). Catalysed by dihydropyrimidine dehydrogenase (NAD+) subunit PreT: EOK75_13400; dihydropyrimidine dehydrogenase (NAD+) subunit PreA: preA (EOK75_13405).
Step 2: 5,6-Dihydrouracil <=> 3-Ureidopropionate. 5,6-Dihydrouracil + H2O <=> 3-Ureidopropionate (R02269, EC 3.5.2.2). Catalysed by dihydropyrimidinase: hydA (EOK75_06345), hydA (EOK75_13425).
Step 3: 3-Ureidopropionate <=> beta-Alanine. 3-Ureidopropionate + H2O <=> beta-Alanine + CO2 + Ammonia (R00905, EC 3.5.1.6). Catalysed by beta-ureidopropionase / N-carbamoyl-L-amino-acid hydrolase: EOK75_13420.
Step 4: New starting compound: Thymine <=> (R)-5,6-Dihydrothymine. (R)-5,6-Dihydrothymine + NAD+ <=> Thymine + NADH + H+ (R11026, EC 1.3.1.1). Catalysed by dihydropyrimidine dehydrogenase (NAD+) subunit PreT: EOK75_13400; dihydropyrimidine dehydrogenase (NAD+) subunit PreA: preA.
Step 5: (R)-5,6-Dihydrothymine <=> (R)-3-Ureidoisobutyrate. (R)-5,6-Dihydrothymine + H2O <=> (R)-3-Ureidoisobutyrate (R03055, EC 3.5.2.2). Catalysed by dihydropyrimidinase: hydA.
Step 6: (R)-3-Ureidoisobutyrate <=> (R)-3-Amino-2-methylpropanoate. (R)-3-Ureidoisobutyrate + H2O <=> (R)-3-Amino-2-methylpropanoate + CO2 + Ammonia (R04666, EC 3.5.1.6). Catalysed by beta-ureidopropionase / N-carbamoyl-L-amino-acid hydrolase: EOK75_13420.

## Pyrimidine deoxyribonucleotide biosynthesis, UDP => dTTP (module M00938, complete in this genome)
Step 1: UDP <=> dUDP. Reaction R02018 (EOK75_01690, nrdE, nrdF), as in step 7 of module M00053.
Step 2: dUDP <=> dUTP. Reaction R02331 (EOK75_02640), as in step 8 of module M00053.
Step 3: dUTP <=> dUMP. dUTP + H2O <=> dUMP + Diphosphate (R02100, EC 3.6.1.23). Catalysed by dUTP diphosphatase: EOK75_12965.
Step 4: dUMP <=> dTMP. 5,10-Methylenetetrahydrofolate + dUMP + NADPH + H+ <=> Tetrahydrofolate + dTMP + NADP+ (R06613, EC 2.1.1.148). Catalysed by thymidylate synthase (FAD): EOK75_14505.
Step 5: dTMP <=> dTDP. ATP + dTMP <=> ADP + dTDP (R02094, EC 2.7.4.9). Catalysed by dTMP kinase: tmk (EOK75_12820).
Step 6: dTDP <=> dTTP. ATP + dTDP <=> ADP + dTTP (R02093, EC 2.7.4.6). Catalysed by nucleoside-diphosphate kinase: EOK75_02640.

## Adenine ribonucleotide degradation, AMP => Urate (module M00958, complete in this genome)
Step 1: AMP <=> IMP. Reaction R00181. No gene is listed for this step.
Step 2: IMP <=> Inosine. IMP + H2O <=> Inosine + Orthophosphate (R01126, EC 3.1.3.5). Catalysed by 5'/3'-nucleotidase: surE (EOK75_03420); 5'-nucleotidase / UDP-sugar diphosphatase: EOK75_09490.
Step 3: From the substrate of step 1: AMP <=> Adenosine. AMP + H2O <=> Adenosine + Orthophosphate (R00183, EC 3.1.3.5). Catalysed by 5'/3'-nucleotidase: surE; 5'-nucleotidase / UDP-sugar diphosphatase: EOK75_09490.
Step 4: Adenosine <=> Inosine. Adenosine + H2O <=> Inosine + Ammonia (R01560, EC 3.5.4.4). Catalysed by adenosine deaminase: EOK75_19990; purine-nucleoside/S-methyl-5'-thioadenosine phosphorylase / adenosine deaminase: pgeF (EOK75_12065).
Step 5: Inosine <=> Hypoxanthine. Inosine + Orthophosphate <=> Hypoxanthine + alpha-D-Ribose 1-phosphate (R01863, EC 2.4.2.1). Catalysed by purine-nucleoside phosphorylase: deoD (EOK75_09340); purine-nucleoside/S-methyl-5'-thioadenosine phosphorylase / adenosine deaminase: pgeF.
Step 6: Hypoxanthine <=> Xanthine. Hypoxanthine + NAD+ + H2O <=> Xanthine + NADH + H+ (R01768, EC 1.17.1.4). Catalysed by xanthine dehydrogenase small subunit: xdhA (EOK75_17070); xanthine dehydrogenase large subunit: xdhB (EOK75_17075).
Step 7: Xanthine <=> Urate. Xanthine + NAD+ + H2O <=> Urate + NADH + H+ (R02103, EC 1.17.1.4). Catalysed by xanthine dehydrogenase small subunit: xdhA; xanthine dehydrogenase large subunit: xdhB.

## Guanine ribonucleotide biosynthesis, IMP => GDP,GTP (module M00050, complete in this genome)
Step 1: IMP <=> Xanthosine 5'-phosphate. IMP + NAD+ + H2O <=> Xanthosine 5'-phosphate + NADH + H+ (R01130, EC 1.1.1.205). Catalysed by IMP dehydrogenase: guaB (EOK75_13625).
Step 2: Xanthosine 5'-phosphate <=> GMP. ATP + Xanthosine 5'-phosphate + Ammonia <=> AMP + Diphosphate + GMP (R01230, EC 6.3.5.2). Catalysed by GMP synthase (glutamine-hydrolysing): guaA (EOK75_02745). Alternatively: ATP + Xanthosine 5'-phosphate + L-Glutamine + H2O <=> AMP + Diphosphate + GMP + L-Glutamate (R01231, EC 6.3.5.2). Catalysed by GMP synthase (glutamine-hydrolysing): guaA.
Step 3: GMP <=> GDP. ATP + GMP <=> ADP + GDP (R00332, EC 2.7.4.8). Catalysed by guanylate kinase: EOK75_02935.
Step 4: GDP <=> GTP. ATP + GDP <=> ADP + GTP (R00330, EC 2.7.4.6). Catalysed by nucleoside-diphosphate kinase: EOK75_02640.

## Pyrimidine ribonucleotide biosynthesis, UMP => UDP/UTP,CDP/CTP (module M00052, complete in this genome)
Step 1: UMP <=> UDP. ATP + UMP <=> ADP + UDP (R00158, EC 2.7.4.22). Catalysed by uridylate kinase: EOK75_00935.
Step 2: UDP <=> UTP. ATP + UDP <=> ADP + UTP (R00156, EC 2.7.4.6). Catalysed by nucleoside-diphosphate kinase: EOK75_02640.
Step 3: UTP <=> CTP. ATP + UTP + Ammonia <=> ADP + Orthophosphate + CTP (R00571, EC 6.3.4.2). Catalysed by CTP synthase: EOK75_00775. Alternatively: ATP + UTP + L-Glutamine + H2O <=> ADP + Orthophosphate + CTP + L-Glutamate (R00573, EC 6.3.4.2). Catalysed by CTP synthase: EOK75_00775.
Step 4: CTP <=> CDP. ATP + CDP <=> ADP + CTP (R00570, EC 2.7.4.6). Catalysed by nucleoside-diphosphate kinase: EOK75_02640.

## Coenzyme A biosynthesis, pantothenate => CoA (module M00120, complete in this genome)
Step 1: Pantothenate <=> D-4'-Phosphopantothenate. ATP + Pantothenate <=> ADP + D-4'-Phosphopantothenate (R03018, EC 2.7.1.33). Catalysed by type III pantothenate kinase: EOK75_03510.
Step 2: D-4'-Phosphopantothenate <=> (R)-4'-Phosphopantothenoyl-L-cysteine. CTP + D-4'-Phosphopantothenate + L-Cysteine <=> CMP + Diphosphate + (R)-4'-Phosphopantothenoyl-L-cysteine (R04231, EC 6.3.2.5). Catalysed by phosphopantothenoylcysteine decarboxylase / phosphopantothenate---cysteine ligase: coaBC (EOK75_12960).
Step 3: (R)-4'-Phosphopantothenoyl-L-cysteine <=> Pantetheine 4'-phosphate. (R)-4'-Phosphopantothenoyl-L-cysteine <=> Pantetheine 4'-phosphate + CO2 (R03269, EC 4.1.1.36). Catalysed by phosphopantothenoylcysteine decarboxylase / phosphopantothenate---cysteine ligase: coaBC.
Step 4: Pantetheine 4'-phosphate <=> Dephospho-CoA. ATP + Pantetheine 4'-phosphate <=> Diphosphate + Dephospho-CoA (R03035, EC 2.7.7.3). Catalysed by pantetheine-phosphate adenylyltransferase: coaD (EOK75_13330).
Step 5: Dephospho-CoA <=> CoA. ATP + Dephospho-CoA <=> ADP + CoA (R00130, EC 2.7.1.24). Catalysed by dephospho-CoA kinase: coaE (EOK75_08560).

## Molybdenum cofactor biosynthesis, GTP => molybdenum cofactor (module M00880, complete in this genome)
Step 1: GTP <=> (8S)-3',8-Cyclo-7,8-dihydroguanosine 5'-triphosphate. GTP + S-Adenosyl-L-methionine + Reduced acceptor <=> (8S)-3',8-Cyclo-7,8-dihydroguanosine 5'-triphosphate + 5'-Deoxyadenosine + L-Methionine + Acceptor (R09394, EC 4.1.99.22). Catalysed by GTP 3',8-cyclase: moaA (EOK75_03285), moaA (EOK75_07390).
Step 2: (8S)-3',8-Cyclo-7,8-dihydroguanosine 5'-triphosphate <=> Precursor Z. (8S)-3',8-Cyclo-7,8-dihydroguanosine 5'-triphosphate + H2O <=> Precursor Z + Diphosphate (R11372, EC 4.6.1.17). Catalysed by cyclic pyranopterin monophosphate synthase: moaC (EOK75_03775).
Step 3: Precursor Z <=> Molybdopterin. Precursor Z + 2 Thiocarboxy-[sulfur-carrier protein] <=> Molybdopterin + 2 Sulfur-carrier protein (R09395, EC 2.8.1.12). Catalysed by molybdopterin synthase catalytic subunit: EOK75_09170.
Step 4: Molybdopterin <=> Adenylated molybdopterin. ATP + Molybdopterin <=> Diphosphate + Adenylated molybdopterin (R09726, EC 2.7.7.75). Catalysed by molybdopterin adenylyltransferase: moaB (EOK75_11655).
Step 5: Adenylated molybdopterin <=> Molybdoenzyme molybdenum cofactor. Adenylated molybdopterin + Molybdate <=> Molybdoenzyme molybdenum cofactor + AMP + H2O (R09735, EC 2.10.1.1). Catalysed by molybdopterin molybdotransferase: EOK75_03780, EOK75_07400.

## Adenine ribonucleotide biosynthesis, IMP => ADP,ATP (module M00049, complete in this genome)
Step 1: IMP <=> N6-(1,2-Dicarboxyethyl)-AMP. GTP + IMP + L-Aspartate <=> GDP + Orthophosphate + N6-(1,2-Dicarboxyethyl)-AMP (R01135, EC 6.3.4.4). Catalysed by adenylosuccinate synthase: EOK75_00785.
Step 2: N6-(1,2-Dicarboxyethyl)-AMP <=> AMP. N6-(1,2-Dicarboxyethyl)-AMP <=> Fumarate + AMP (R01083, EC 4.3.2.2). Catalysed by adenylosuccinate lyase: EOK75_00815.
Step 3: AMP <=> ADP. ATP + AMP <=> 2 ADP (R00127, EC 2.7.4.3). Catalysed by adenylate kinase: EOK75_05145, EOK75_05430.
Step 4: ADP <=> ATP. ATP + NDP <=> ADP + Nucleoside triphosphate (R00331, EC 2.7.4.6). Catalysed by nucleoside-diphosphate kinase: EOK75_02640.

## C1-unit interconversion, prokaryotes (module M00140, complete in this genome)
Step 1: Tetrahydrofolate <=> 5,10-Methylenetetrahydrofolate. 5,10-Methylenetetrahydrofolate + Glycine + H2O <=> Tetrahydrofolate + L-Serine (R00945, EC 2.1.2.1). Catalysed by glycine hydroxymethyltransferase: EOK75_19940.
Step 2: 5,10-Methylenetetrahydrofolate <=> 5,10-Methenyltetrahydrofolate. 5,10-Methylenetetrahydrofolate + NADP+ <=> 5,10-Methenyltetrahydrofolate + NADPH (R01220, EC 1.5.1.5). Catalysed by methylenetetrahydrofolate dehydrogenase (NADP+) / methenyltetrahydrofolate cyclohydrolase: folD (EOK75_04950).
Step 3: 5,10-Methenyltetrahydrofolate <=> 10-Formyltetrahydrofolate. 5,10-Methenyltetrahydrofolate + H2O <=> 10-Formyltetrahydrofolate + H+ (R01655, EC 3.5.4.9). Catalysed by methylenetetrahydrofolate dehydrogenase (NADP+) / methenyltetrahydrofolate cyclohydrolase: folD.
Step 4: 10-Formyltetrahydrofolate <=> Tetrahydrofolate. Tetrahydrofolate + Formate + ATP <=> ADP + Orthophosphate + 10-Formyltetrahydrofolate (R00943, EC 6.3.4.3). Catalysed by formate--tetrahydrofolate ligase: EOK75_04960.

## Entner-Doudoroff pathway, glucose-6P => glyceraldehyde-3P + pyruvate (module M00008, complete in this genome)
Step 1: beta-D-Glucose 6-phosphate <=> D-Glucono-1,5-lactone 6-phosphate. Reaction R02736 (zwf), as in step 1 of module M00004.
Step 2: D-Glucono-1,5-lactone 6-phosphate <=> 6-Phospho-D-gluconate. Reaction R02035 (pgl), as in step 2 of module M00004.
Step 3: 6-Phospho-D-gluconate <=> 2-Dehydro-3-deoxy-6-phospho-D-gluconate. 6-Phospho-D-gluconate <=> 2-Dehydro-3-deoxy-6-phospho-D-gluconate + H2O (R02036, EC 4.2.1.12). Catalysed by phosphogluconate dehydratase: EOK75_13155.
Step 4: 2-Dehydro-3-deoxy-6-phospho-D-gluconate <=> D-Glyceraldehyde 3-phosphate + Pyruvate (R05605, EC 4.1.2.14). Catalysed by 2-dehydro-3-deoxyphosphogluconate aldolase / (4S)-4-hydroxy-2-oxoglutarate aldolase: eda (EOK75_13150).

## Glycine cleavage system (module M00621, complete in this genome)
Step 1: Glycine + Lipoylprotein <=> [Protein]-S8-aminomethyldihydrolipoyllysine + CO2 (R03425, EC 1.4.4.2). Catalysed by glycine cleavage system P protein (glycine dehydrogenase): gcvP (EOK75_12650).
Step 2: [Protein]-S8-aminomethyldihydrolipoyllysine + Tetrahydrofolate <=> Dihydrolipoylprotein + 5,10-Methylenetetrahydrofolate + Ammonia (R04125, EC 2.1.2.10). Catalysed by glycine cleavage system T protein (aminomethyltransferase): gcvT (EOK75_12640).
Step 3: Dihydrolipoylprotein <=> Lipoylprotein. Dihydrolipoylprotein + NAD+ <=> Lipoylprotein + NADH + H+ (R03815, EC 1.8.1.4). Catalysed by dihydrolipoyl dehydrogenase: lpdA, EOK75_18925.
Step 4: From the substrate of step 2: Glycine + Tetrahydrofolate <=> Ammonia + 5,10-Methylenetetrahydrofolate. Glycine + Tetrahydrofolate + NAD+ <=> 5,10-Methylenetetrahydrofolate + Ammonia + CO2 + NADH + H+ (R01221, EC 1.4.1.27). Catalysed by glycine cleavage system P protein (glycine dehydrogenase): gcvP; dihydrolipoyl dehydrogenase: lpdA, EOK75_18925; glycine cleavage system T protein (aminomethyltransferase): gcvT; glycine cleavage system H protein: gcvH (EOK75_12645).

## Leucine biosynthesis, 2-oxoisovalerate => 2-oxoisocaproate (module M00432, complete in this genome)
Step 1: 3-Methyl-2-oxobutanoic acid + Acetyl-CoA <=> alpha-Isopropylmalate. alpha-Isopropylmalate + CoA <=> Acetyl-CoA + 3-Methyl-2-oxobutanoic acid + H2O (R01213, EC 2.3.3.13). Catalysed by 2-isopropylmalate synthase: EOK75_02670, EOK75_04775.
Step 2: alpha-Isopropylmalate => (2R,3S)-3-Isopropylmalate. alpha-Isopropylmalate <=> 2-Isopropylmaleate + H2O (R03968, EC 4.2.1.33). Catalysed by 3-isopropylmalate/(R)-2-methylmalate dehydratase large subunit: leuC (EOK75_09595); 3-isopropylmalate/(R)-2-methylmalate dehydratase small subunit: leuD (EOK75_09600). Then: (2R,3S)-3-Isopropylmalate <=> 2-Isopropylmaleate + H2O (R04001, EC 4.2.1.33). Catalysed by 3-isopropylmalate/(R)-2-methylmalate dehydratase large subunit: leuC; 3-isopropylmalate/(R)-2-methylmalate dehydratase small subunit: leuD.
Step 3: (2R,3S)-3-Isopropylmalate <=> 4-Methyl-2-oxopentanoate. (2R,3S)-3-Isopropylmalate + NAD+ <=> (2S)-2-Isopropyl-3-oxosuccinate + NADH + H+ (R04426, EC 1.1.1.85). Catalysed by 3-isopropylmalate dehydrogenase: leuB (EOK75_00375), leuB (EOK75_09610). Then: 4-Methyl-2-oxopentanoate + CO2 <=> (2S)-2-Isopropyl-3-oxosuccinate (R01652). Non-enzymatic.

## Fatty acid biosynthesis, initiation (module M00082, complete in this genome)
Step 1: Acetyl-CoA <=> Malonyl-CoA. ATP + Acetyl-CoA + HCO3- <=> ADP + Orthophosphate + Malonyl-CoA (R00742, EC 6.4.1.2). Catalysed by acetyl-CoA carboxylase, biotin carboxylase subunit: accC (EOK75_13390); acetyl-CoA carboxylase carboxyl transferase subunit alpha: EOK75_09615; acetyl-CoA carboxylase carboxyl transferase subunit beta: EOK75_09850; acetyl-CoA carboxylase biotin carboxyl carrier protein: EOK75_13395.
Step 2: Malonyl-CoA <=> Malonyl-[acyl-carrier protein]. Malonyl-CoA + Acyl-carrier protein <=> CoA + Malonyl-[acyl-carrier protein] (R01626, EC 2.3.1.39). Catalysed by [acyl-carrier-protein] S-malonyltransferase: fabD (EOK75_00875).
Step 3: From the substrate of step 1: Acetyl-CoA <=> Acetyl-[acyl-carrier protein]. Reaction R01624. No gene is listed for this step.
